# Aminoacyl-tRNA biosynthesis - Bacillus sp. R45
KEGG pathway bacx00970
Organism: Bacillus sp. R45 (Prokaryotes > Bacteria > Bacilli > Bacillus)
Genes are placed on KEGG's reference pathway by orthology. The organism may not use every step.
Only part of this genome's gene assignments is listed here.
Class: Genetic Information Processing > Translation

[Reactions]
L-Tyrosine => L-Tyrosyl-tRNA(Tyr). ATP + L-Tyrosine + tRNA(Tyr) <=> AMP + Diphosphate + L-Tyrosyl-tRNA(Tyr) (R02918, EC 6.1.1.1). Catalysed by tyrosyl-tRNA synthetase: tyrS (L3V45_13930).
L-Arginine => L-Arginyl-tRNA(Arg). ATP + L-Arginine + tRNA(Arg) <=> AMP + Diphosphate + L-Arginyl-tRNA(Arg) (R03646, EC 6.1.1.19). Catalysed by arginyl-tRNA synthetase: argS (L3V45_17790).
L-Asparagine => L-Asparaginyl-tRNA(Asn). ATP + L-Asparagine + tRNA(Asn) <=> AMP + Diphosphate + L-Asparaginyl-tRNA(Asn) (R03648, EC 6.1.1.22). Catalysed by asparaginyl-tRNA synthetase: asnS (L3V45_10800).
L-Asparaginyl-tRNA(Asn) => L-Aspartyl-tRNA(Asn). L-Asparaginyl-tRNA(Asn) + L-Glutamate + Orthophosphate + ADP <=> L-Aspartyl-tRNA(Asn) + L-Glutamine + ATP + H2O (R04212, EC 6.3.5.6). Catalysed by aspartyl-tRNA(Asn)/glutamyl-tRNA(Gln) amidotransferase subunit B: gatB (L3V45_03430); aspartyl-tRNA(Asn)/glutamyl-tRNA(Gln) amidotransferase subunit C: gatC (L3V45_03420).
L-Glutamate => L-Glutamyl-tRNA(Gln). ATP + L-Glutamate + tRNA(Gln) <=> AMP + Diphosphate + L-Glutamyl-tRNA(Gln) (R03651, EC 6.1.1.24). Catalysed by nondiscriminating glutamyl-tRNA synthetase: gltX (L3V45_00610).
Glutaminyl-tRNA => L-Glutamyl-tRNA(Gln). Glutaminyl-tRNA + L-Glutamate + Orthophosphate + ADP <=> L-Glutamyl-tRNA(Gln) + L-Glutamine + ATP + H2O (R03905, EC 6.3.5.7). Catalysed by aspartyl-tRNA(Asn)/glutamyl-tRNA(Gln) amidotransferase subunit B: gatB; aspartyl-tRNA(Asn)/glutamyl-tRNA(Gln) amidotransferase subunit C: gatC.
Glycine => Glycyl-tRNA(Gly). ATP + Glycine + tRNA(Gly) <=> AMP + Diphosphate + Glycyl-tRNA(Gly) (R03654, EC 6.1.1.14). Catalysed by glycyl-tRNA synthetase alpha chain: glyQ (L3V45_12340).
L-Lysine => L-Lysyl-tRNA. ATP + L-Lysine + tRNA(Lys) <=> AMP + Diphosphate + L-Lysyl-tRNA (R03658, EC 6.1.1.6). Catalysed by lysyl-tRNA synthetase, class II: lysS (L3V45_00485).
L-Methionyl-tRNA + 10-Formyltetrahydrofolate <=> Tetrahydrofolate + N-Formylmethionyl-tRNA (R03940, EC 2.1.2.9). Catalysed by methionyl-tRNA formyltransferase: fmt (L3V45_07770).
L-Phenylalanine => L-Phenylalanyl-tRNA(Phe). ATP + L-Phenylalanine + tRNA(Phe) <=> AMP + Diphosphate + L-Phenylalanyl-tRNA(Phe) (R03660, EC 6.1.1.20). Catalysed by phenylalanyl-tRNA synthetase beta chain: pheT (L3V45_13420).
L-Serine => L-Seryl-tRNA(Ser). ATP + L-Serine + tRNA(Ser) <=> AMP + Diphosphate + L-Seryl-tRNA(Ser) (R03662, EC 6.1.1.11). Catalysed by seryl-tRNA synthetase: serS (L3V45_00090).
L-Tryptophan => L-Tryptophanyl-tRNA(Trp). ATP + L-Tryptophan + tRNA(Trp) <=> AMP + Diphosphate + L-Tryptophanyl-tRNA(Trp) (R03664, EC 6.1.1.2). Catalysed by tryptophanyl-tRNA synthetase: trpS (L3V45_05615).
L-Glutamate => L-Glutamyl-tRNA(Glu). tRNA(Glu) + L-Glutamate + ATP <=> L-Glutamyl-tRNA(Glu) + Diphosphate + AMP (R05578, EC 6.1.1.24). Catalysed by nondiscriminating glutamyl-tRNA synthetase: gltX.
L-Serine => L-Seryl-tRNA(Sec). ATP + L-Serine + tRNA(Sec) <=> AMP + Diphosphate + L-Seryl-tRNA(Sec) (R08218, EC 6.1.1.11). Catalysed by seryl-tRNA synthetase: serS.
